Lysine biosynthesis in Clostridiaceae bacterium BRH_c20a
Subsystem of 1629719.0 (lanl/friendlyNets), a genome-scale metabolic model of Clostridiaceae bacterium BRH_c20a. It holds 12 reactions and 11 genes.
The model file names no subsystems; reactions are grouped by the subsystem or pathway that their identifiers have in BiGG, VMH, KEGG or MetaCyc, so a group may be only a fragment of its pathway.

1. L-aspartate-4-semialdehyde hydro-lyase [adding pyruvate and cyclizing; (2S,4S)-4-hydroxy-2,3,4,5-tetrahydrodipicolinate-forming] (rxn40037_c0), EC 4.3.3.7
   Pyruvate + L-Aspartate4-semialdehyde <-> (2S,4S)-4-Hydroxy-2,3,4,5-tetrahydrodipicolinate + H2O + H+  (cytosol)
   Genes: KJS20151.1 or KJS21027.1 or KJS23652.1 or KJS23525.1 or KJS21542.1

2. 2,3,4,5-tetrahydrodipicolinate:NADP+ 4-oxidoreductase (rxn39452_c0)
   H2O + NADP + tetrahydrodipicolinate <-> NADPH + H+ + (2S,4S)-4-Hydroxy-2,3,4,5-tetrahydrodipicolinate  (cytosol)
   Genes: KJS21288.1 or KJS23434.1

3. 2,3,4,5-tetrahydrodipicolinate:NAD+ 4-oxidoreductase (rxn39451_c0), EC 1.17.1.8
   H2O + NAD + tetrahydrodipicolinate <-> NADH + H+ + (2S,4S)-4-Hydroxy-2,3,4,5-tetrahydrodipicolinate  (cytosol)
   Genes: KJS21288.1 or KJS23434.1

4. rxn03012 (rxn03012_c0), EC 3.5.99.-
   L-2-Amino-6-oxopimelate -> H2O + H+ + tetrahydrodipicolinate  (cytosol)

5. 2,3,4,5-Tetrahydrodipicolinate:NADP+ oxidoreductase (rxn02929_c0), EC 1.3.1.26
   NADP + tetrahydrodipicolinate <-> NADPH + H+ + Dihydrodipicolinate  (cytosol)
   Genes: KJS21288.1 or KJS23434.1

6. Acetyl-CoA:L-2,3,4,5-tetrahydrodipicolinate N2-acetyltransferase (rxn03030_c0), EC 2.3.1.89
   H2O + Acetyl-CoA + tetrahydrodipicolinate -> CoA + L-2-Acetamido-6-oxopimelate  (cytosol)

7. Acetyl-L,L-diaminopimelate aminotransferase (rxn03086_c0), EC 2.6.1.-
   L-2-Acetamido-6-oxopimelate + L-Glutamate -> N-acetyl-LL-2,6-diaminopimelate + 2-Oxoglutarate  (cytosol)

8. LL-2,6-diaminoheptanedioate:2-oxoglutarate aminotransferase (rxn07441_c0), EC 2.6.1.83
   2-Oxoglutarate + LL-2,6-Diaminopimelate -> tetrahydrodipicolinate + H2O + L-Glutamate + H+  (cytosol)
   Genes: KJS19859.1

9. N6-Acetyl-LL-2,6-diaminoheptanedioate amidohydrolase (rxn01972_c0), EC 3.5.1.47
   H2O + N-acetyl-LL-2,6-diaminopimelate -> Acetate + LL-2,6-Diaminopimelate  (cytosol)

10. LL-2,6-Diaminoheptanedioate 2-epimerase (rxn01974_c0), EC 5.1.1.7
   LL-2,6-Diaminopimelate <-> meso-2,6-Diaminopimelate  (cytosol)
   Genes: KJS20948.1

11. UDP-N-acetylmuramoyl-L-alanyl-D-glutamate:(L)-meso-2,6-diaminoheptanedioate gamma-ligase (ADP-forming) (rxn02011_c0), EC 6.3.2.13
   UDP-N-acetylmuramoyl-L-alanyl-D-glutamate + ATP + meso-2,6-Diaminopimelate -> UDP-N-acetylmuramoyl-L-alanyl-D-gamma-glutamyl-meso-2-6-diaminopimelate + ADP + Phosphate + H+  (cytosol)
   Genes: KJS19295.1

12. UDP-N-acetylmuramoyl-L-alanyl-D-glutamyl-meso-2,6-diaminoheptanedioate:D-alanyl-D-alanine ligase(ADP-forming) (rxn03164_c0), EC 6.3.2.10, 6.3.2.15
   ATP + Ala-Ala + UDP-N-acetylmuramoyl-L-alanyl-D-gamma-glutamyl-meso-2-6-diaminopimelate -> UDP-N-acetylmuramoyl-L-alanyl-D-glutamyl-6-carboxy-L-lysyl-D-alanyl- D-alanine + ADP + Phosphate + H+  (cytosol)
   Genes: KJS19257.1